pyrimidine deoxyribonucleotides de novo biosynthesis II in an organism or community that the file does not name
Subsystem of Rectum.out.p_ctg.gfa.seq.fa.len.circular.fa.058 (ParkinsonLab/ChickenGIT_modeling), a genome-scale metabolic model of an organism or community that the file does not name. It holds 6 reactions and 2 genes.

- 5-10-Methylenetetrahydrofolate + dUMP -> dTMP + Dihydrofolate in the cytosol. 5,10-Methylenetetrahydrofolate:dUMP C-methyltransferase (EC 2.1.1.45), encoded by Rectum_out_p_ctg_gfa_seq_fa_len_circular_1069514_1068681.
- 5-10-Methylenetetrahydrofolate + dUMP + FMNH2 <-> H+ + Tetrahydrofolate + dTMP + FMN in the cytosol. TMDSf (EC 2.1.1.45), encoded by Rectum_out_p_ctg_gfa_seq_fa_len_circular_1069514_1068681.
- H+ + ATP + Formate -> H2O + CO2 + dATP in the cytosol. Anaerobic Adenosine desoxribonucleotide-triphosphate reductase (EC 1.1.98.6), encoded by Rectum_out_p_ctg_gfa_seq_fa_len_circular_671663_673780.
- H+ + Formate + CTP -> H2O + CO2 + dCTP in the cytosol. Anaerobic Cytosine desoxribonucleotide-triphosphate reductase (EC 1.1.98.6), encoded by Rectum_out_p_ctg_gfa_seq_fa_len_circular_671663_673780.
- H+ + Formate + GTP -> H2O + CO2 + dGTP in the cytosol. Anaerobic Guanine desoxribonucleotide-triphosphate reductase (EC 1.1.98.6), encoded by Rectum_out_p_ctg_gfa_seq_fa_len_circular_671663_673780.
- H+ + Formate + UTP -> H2O + CO2 + dUTP in the cytosol. Anaerobic Uridine desoxribonucleotide-triphosphate reductase (EC 1.1.98.6), encoded by Rectum_out_p_ctg_gfa_seq_fa_len_circular_671663_673780.

Genes: Rectum_out_p_ctg_gfa_seq_fa_len_circular_1069514_1068681, Rectum_out_p_ctg_gfa_seq_fa_len_circular_671663_673780